Nucleotide metabolism - Glycocaulis abyssi
KEGG pathway gaby01232
Organism: Glycocaulis abyssi (Prokaryotes > Bacteria > Alphaproteobacteria > Glycocaulis)
The steps and any description are KEGG's general ones. This genome's genes are matched to them by orthology.
Only part of this genome's gene assignments is listed here.
Class: Pathway map

Guanine ribonucleotide biosynthesis, IMP => GDP,GTP (module M00050, complete in this genome):
Step 1: IMP => Xanthosine 5'-phosphate. IMP + NAD+ + H2O <=> Xanthosine 5'-phosphate + NADH + H+ (R01130, EC 1.1.1.205). Catalysed by IMP dehydrogenase: guaB (AB6B38_00615).
Step 2: Xanthosine 5'-phosphate => GMP. ATP + Xanthosine 5'-phosphate + Ammonia <=> AMP + Diphosphate + GMP (R01230, EC 6.3.5.2). Catalysed by GMP synthase (glutamine-hydrolysing): guaA (AB6B38_00650). Alternatively: ATP + Xanthosine 5'-phosphate + L-Glutamine + H2O <=> AMP + Diphosphate + GMP + L-Glutamate (R01231, EC 6.3.5.2). Catalysed by GMP synthase (glutamine-hydrolysing): guaA.
Step 3: GMP <=> GDP. ATP + GMP <=> ADP + GDP (R00332, EC 2.7.4.8). Catalysed by guanylate kinase: gmk (AB6B38_00945).
Step 4: GDP <=> GTP. ATP + GDP <=> ADP + GTP (R00330, EC 2.7.4.6). Catalysed by nucleoside-diphosphate kinase: ndk (AB6B38_00995).

Pyrimidine deoxyribonucleotide biosynthesis, UDP => dTTP (module M00938, complete in this genome):
Step 1: UDP <=> dUDP. Reaction R02018.
Step 2: dUDP <=> dUTP. ATP + dUDP <=> ADP + dUTP (R02331, EC 2.7.4.6). Catalysed by nucleoside-diphosphate kinase: ndk.
Step 3: dUTP => dUMP. dUTP + H2O <=> dUMP + Diphosphate (R02100, EC 3.6.1.23). Catalysed by dUTP diphosphatase: dut (AB6B38_13925).
Step 4: dUMP => dTMP. Reaction R02101 or R06613.
Step 5: dTMP => dTDP. ATP + dTMP <=> ADP + dTDP (R02094, EC 2.7.4.9). Catalysed by dTMP kinase: tmk (AB6B38_04170).
Step 6: dTDP <=> dTTP. ATP + dTDP <=> ADP + dTTP (R02093, EC 2.7.4.6). Catalysed by nucleoside-diphosphate kinase: ndk.

Adenine ribonucleotide biosynthesis, IMP => ADP,ATP (module M00049, complete in this genome):
Step 1: IMP => N6-(1,2-Dicarboxyethyl)-AMP. Reaction R01135.
Step 2: N6-(1,2-Dicarboxyethyl)-AMP => AMP. N6-(1,2-Dicarboxyethyl)-AMP <=> Fumarate + AMP (R01083, EC 4.3.2.2). Catalysed by adenylosuccinate lyase: purB (AB6B38_02395).
Step 3: AMP <=> ADP. Reaction R00127 or R00333.
Step 4: ADP <=> ATP. ATP + NDP <=> ADP + Nucleoside triphosphate (R00331, EC 2.7.4.6). Catalysed by nucleoside-diphosphate kinase: ndk.

Deoxyribonucleotide biosynthesis, ADP/GDP/CDP/UDP => dATP/dGTP/dCTP/dUTP (module M00053, partly present):
Step 1: ADP => dADP. Reaction R02017.
Step 2: dADP <=> dATP. ATP + dADP <=> ADP + dATP (R01137, EC 2.7.4.6). Catalysed by nucleoside-diphosphate kinase: ndk.
Step 3: New starting compound: GDP => dGDP. Reaction R02019.
Step 4: dGDP <=> dGTP. ATP + dGDP <=> ADP + dGTP (R01857, EC 2.7.4.6). Catalysed by nucleoside-diphosphate kinase: ndk.
Step 5: New starting compound: CDP => dCDP. Reaction R02024.
Step 6: dCDP <=> dCTP. ATP + dCDP <=> ADP + dCTP (R02326, EC 2.7.4.6). Catalysed by nucleoside-diphosphate kinase: ndk.
Step 7: New starting compound: UDP <=> dUDP. Reaction R02018.
Step 8: dUDP <=> dUTP. Reaction R02331 (ndk), as in step 2 of module M00938.

Adenine ribonucleotide degradation, AMP => Urate (module M00958, partly present):
Step 1: AMP => IMP. Reaction R00181.
Step 2: IMP => Inosine. IMP + H2O <=> Inosine + Orthophosphate (R01126, EC 3.1.3.5). Catalysed by 5'/3'-nucleotidase: surE (AB6B38_05000).
Step 3: From the substrate of step 1: AMP => Adenosine. AMP + H2O <=> Adenosine + Orthophosphate (R00183, EC 3.1.3.5). Catalysed by 5'/3'-nucleotidase: surE.
Step 4: Adenosine => Inosine. Adenosine + H2O <=> Inosine + Ammonia (R01560, EC 3.5.4.4). Catalysed by purine-nucleoside/S-methyl-5'-thioadenosine phosphorylase / adenosine deaminase: pgeF (AB6B38_11950).
Step 5: Inosine <=> Hypoxanthine. Inosine + Orthophosphate <=> Hypoxanthine + alpha-D-Ribose 1-phosphate (R01863, EC 2.4.2.1). Catalysed by purine-nucleoside/S-methyl-5'-thioadenosine phosphorylase / adenosine deaminase: pgeF.
Step 6: Hypoxanthine => Xanthine. Reaction R01768 or R01769.
Step 7: Xanthine => Urate. Reaction R02103 or R02107.

Pyrimidine ribonucleotide biosynthesis, UMP => UDP/UTP,CDP/CTP (module M00052, partly present):
Step 1: UMP <=> UDP. ATP + UMP <=> ADP + UDP (R00158, EC 2.7.4.22). Catalysed by uridylate kinase: pyrH (AB6B38_03555).
Step 2: UDP <=> UTP. ATP + UDP <=> ADP + UTP (R00156, EC 2.7.4.6). Catalysed by nucleoside-diphosphate kinase: ndk.
Step 3: UTP => CTP. Reaction R00571 or R00573.
Step 4: CTP <=> CDP. ATP + CDP <=> ADP + CTP (R00570, EC 2.7.4.6). Catalysed by nucleoside-diphosphate kinase: ndk.

Guanine ribonucleotide degradation, GMP => Urate (module M00959, partly present):
Step 1: GMP => Guanosine. GMP + H2O <=> Guanosine + Orthophosphate (R01227, EC 3.1.3.5). Catalysed by 5'/3'-nucleotidase: surE.
Step 2: Guanosine <=> Guanine. Guanosine + Orthophosphate <=> Guanine + alpha-D-Ribose 1-phosphate (R02147, EC 2.4.2.1). Catalysed by purine-nucleoside/S-methyl-5'-thioadenosine phosphorylase / adenosine deaminase: pgeF.
Step 3: Guanine => Xanthine. Reaction R01676.
Step 4: Xanthine => Urate. Reaction R02103 or R02107.

Further reactions:
dGMP => Deoxyguanosine. dGMP + H2O <=> Deoxyguanosine + Orthophosphate (R01968, EC 3.1.3.5). Catalysed by 5'/3'-nucleotidase: surE.
dGMP <=> dGDP. ATP + dGMP <=> ADP + dGDP (R02090, EC 2.7.4.8). Catalysed by guanylate kinase: gmk.
UMP => Uridine. UMP + H2O <=> Uridine + Orthophosphate (R00963, EC 3.1.3.5). Catalysed by 5'/3'-nucleotidase: surE.
Uridine => UMP. ATP + Uridine <=> ADP + UMP (R00964, EC 2.7.1.48). Catalysed by uridine kinase: udk (AB6B38_10795).
Uridine => UMP. GTP + Uridine <=> GDP + UMP (R00968, EC 2.7.1.48). Catalysed by uridine kinase: udk.
CMP => Cytidine. CMP + H2O <=> Cytidine + Orthophosphate (R00511, EC 3.1.3.5). Catalysed by 5'/3'-nucleotidase: surE.
Cytidine => CMP. ATP + Cytidine <=> ADP + CMP (R00513, EC 2.7.1.48). Catalysed by uridine kinase: udk.
CMP <=> CDP. ATP + CMP <=> ADP + CDP (R00512, EC 2.7.4.25). Catalysed by CMP/dCMP kinase: cmk (AB6B38_08330).
Cytidine => CMP. GTP + Cytidine <=> GDP + CMP (R00517, EC 2.7.1.48). Catalysed by uridine kinase: udk.
dUMP => dUDP. ATP + dUMP <=> ADP + dUDP (R02098, EC 2.7.4.9). Catalysed by dTMP kinase: tmk.
dUMP => Deoxyuridine. dUMP + H2O <=> Deoxyuridine + Orthophosphate (R02102, EC 3.1.3.5). Catalysed by 5'/3'-nucleotidase: surE.
dCMP => Deoxycytidine. dCMP + H2O <=> Deoxycytidine + Orthophosphate (R01664, EC 3.1.3.5). Catalysed by 5'/3'-nucleotidase: surE.
dCMP <=> dCDP. ATP + dCMP <=> ADP + dCDP (R01665, EC 2.7.4.25). Catalysed by CMP/dCMP kinase: cmk.
dTMP => Thymidine. dTMP + H2O <=> Thymidine + Orthophosphate (R01569, EC 3.1.3.5). Catalysed by 5'/3'-nucleotidase: surE.
dTTP => dTMP. dTTP + H2O <=> dTMP + Diphosphate (R11323, EC 3.6.1.9). Catalysed by nucleoside triphosphate diphosphatase: mazG (AB6B38_03825).
Adenosine <=> Adenine. Adenosine + Orthophosphate <=> Adenine + alpha-D-Ribose 1-phosphate (R01561, EC 2.4.2.1). Catalysed by purine-nucleoside/S-methyl-5'-thioadenosine phosphorylase / adenosine deaminase: pgeF.
Xanthosine 5'-phosphate => Xanthosine. Xanthosine 5'-phosphate + H2O <=> Xanthosine + Orthophosphate (R02719, EC 3.1.3.5). Catalysed by 5'/3'-nucleotidase: surE.
ATP => AMP. ATP + H2O <=> AMP + Diphosphate (R00087, EC 3.6.1.9). Catalysed by nucleoside triphosphate diphosphatase: mazG.
GTP => GMP. GTP + H2O <=> GMP + Diphosphate (R00426, EC 3.6.1.9). Catalysed by nucleoside triphosphate diphosphatase: mazG.
UTP => UMP. UTP + H2O <=> UMP + Diphosphate (R00662, EC 3.6.1.9). Catalysed by nucleoside triphosphate diphosphatase: mazG.
CTP => CMP. CTP + H2O <=> CMP + Diphosphate (R00515, EC 3.6.1.9). Catalysed by nucleoside triphosphate diphosphatase: mazG.
XTP => Xanthosine 5'-phosphate. XTP + H2O <=> Xanthosine 5'-phosphate + Diphosphate (R02720, EC 3.6.1.66). Catalysed by XTP/dITP diphosphohydrolase: rdgB (AB6B38_11575).
dIDP <=> dITP. ATP + dIDP <=> ADP + dITP (R03530, EC 2.7.4.6). Catalysed by nucleoside-diphosphate kinase: ndk.
dITP => 2'-Deoxyinosine 5'-phosphate. dITP + H2O <=> 2'-Deoxyinosine 5'-phosphate + Diphosphate (R03531, EC 3.6.1.66). Catalysed by XTP/dITP diphosphohydrolase: rdgB.
2'-Deoxyinosine 5'-phosphate => Deoxyinosine. 2'-Deoxyinosine 5'-phosphate + H2O <=> Deoxyinosine + Orthophosphate (R12958, EC 3.1.3.5). Catalysed by 5'/3'-nucleotidase: surE.
IDP <=> ITP. ATP + IDP <=> ADP + ITP (R00722, EC 2.7.4.6). Catalysed by nucleoside-diphosphate kinase: ndk.
dAMP => Deoxyadenosine. dAMP + H2O <=> Deoxyadenosine + Orthophosphate (R02088, EC 3.1.3.5). Catalysed by 5'/3'-nucleotidase: surE.

Modules complete in this genome:
Adenine ribonucleotide biosynthesis, IMP => ADP,ATP (M00049)
Guanine ribonucleotide biosynthesis, IMP => GDP,GTP (M00050)
Pyrimidine deoxyribonucleotide biosynthesis, UDP => dTTP (M00938)
